Cardiolipin Biosynthesis CL(i-13:0/i-16:0/i-15:0/a-13:0)[rac] (SMP0444085)

Organism: Homo sapiens
Category: Metabolite Pathway / Metabolic

Description:
Cardiolipin (CL) is an important component of the inner mitochondrial membrane where it constitutes about 20% of the total lipid composition. It is essential for the optimal function of numerous enzymes that are involved in mitochondrial energy metabolism (Wikipedia). Cardiolipin biosynthesis occurs mainly in the mitochondria, but there also exists an alternative synthesis route for CDP-diacylglycerol that takes place in the endoplasmic reticulum. This second route may supplement this pathway. All membrane-localized enzymes are coloured dark green in the image. First, dihydroxyacetone phosphate (or glycerone phosphate) from glycolysis is used by the cytosolic enzyme glycerol-3-phosphate dehydrogenase [NAD(+)] to synthesize sn-glycerol 3-phosphate. Second, the mitochondrial outer membrane enzyme glycerol-3-phosphate acyltransferase esterifies an acyl-group to the sn-1 position of sn-glycerol 3-phosphate to form 1-acyl-sn-glycerol 3-phosphate (lysophosphatidic acid or LPA). Third, the enzyme 1-acyl-sn-glycerol-3-phosphate acyltransferase converts LPA into phosphatidic acid (PA or 1,2-diacyl-sn-glycerol 3-phosphate) by esterifying an acyl-group to the sn-2 position of the glycerol backbone. PA is then transferred to the inner mitochondrial membrane to continue cardiolipin synthesis. Fourth, magnesium-dependent phosphatidate cytidylyltransferase catalyzes the conversion of PA into CDP-diacylglycerol. Fifth, CDP-diacylglycerol--glycerol-3-phosphate 3-phosphatidyltransferase synthesizes phosphatidylglycerophosphate (PGP). Sixth, phosphatidylglycerophosphatase and protein-tyrosine phosphatase dephosphorylates PGP to form phosphatidylglycerol (PG). Last, cardiolipin synthase catalyzes the synthesis of cardiolipin by transferring a phosphatidyl group from a second CDP-diacylglycerol to PG. It requires a divalent metal cation cofactor.

References:
PMID 16678169, PMID 21173190, PMID 22409430, PMID 16460752, PMID 24549054, PMID 7772607, PMID 14702039, PMID 17974005